One subsystem of AGORA2 Lachnoclostridium nov ERR2230092, a genome-scale metabolic model of Lachnoclostridium nov ERR2230092, version 2.01: 4 reactions and 3 genes.
Reactions are grouped by the subsystem they have in other AGORA2 strains.

reaction | equation | compartment | EC | gene rule | PMID
Dimethylallyltranstransferase | Dimethylallyl diphosphate + Isopentenyl diphosphate -> Geranyl diphosphate + Diphosphate | cytoplasm | 2.5.1.1 | unknown gene and ERR2230092.contigs.RAST.CDS.1679 and unknown genes | -
Geranyltranstransferase | Geranyl diphosphate + Isopentenyl diphosphate -> Farnesyl diphosphate + Diphosphate | cytoplasm | 2.5.1.10 | unknown genes and ERR2230092.contigs.RAST.CDS.1679 | -
Farnesyltranstransferase | Farnesyl diphosphate + Isopentenyl diphosphate -> 2-trans,6-trans,10-trans-geranylgeranyl diphosphate(3-) + Diphosphate | cytoplasm | 2.5.1.29 | ERR2230092.contigs.RAST.CDS.2086 | -
Farnesyltranstransferase (Trans, Trans, Cis-Geranylgeranyl Diphosphate-Generating) | Farnesyl diphosphate + Isopentenyl diphosphate -> Diphosphate + trans,trans,cis-Geranylgeranyl diphosphate | cytoplasm | 2.5.1.- | ERR2230092.contigs.RAST.CDS.1748 | -

Genes: ERR2230092.contigs.RAST.CDS.1679, ERR2230092.contigs.RAST.CDS.2086, ERR2230092.contigs.RAST.CDS.1748

Subsystem: Cholesterol metabolism